A KEGG organism pathway
Organism: Escherichia coli DH1 (Prokaryotes > Bacteria > Enterobacteria > Escherichia)
Derived from the reference map by orthology, which does not show that the pathway is active here.

[Reactions]
2-Hydroxy-2,4-pentadienoate => 4-Hydroxy-2-oxopentanoate. 2-Hydroxy-2,4-pentadienoate + H2O <=> 4-Hydroxy-2-oxopentanoate (R02601, EC 4.2.1.80). Catalysed by 2-keto-4-pentenoate hydratase: EcDH1_3256.
4-Hydroxy-2-oxopentanoate => Pyruvate + Acetaldehyde. Acetaldehyde + Pyruvate <=> 4-Hydroxy-2-oxopentanoate (R00750, EC 4.1.3.39). Catalysed by 4-hydroxy 2-oxovalerate aldolase: EcDH1_3254.
Acetaldehyde => Acetyl-CoA. Acetaldehyde + CoA + NAD+ <=> Acetyl-CoA + NADH + H+ (R00228, EC 1.2.1.10). Catalysed by acetaldehyde dehydrogenase: EcDH1_3255.
2-Hydroxymuconate <=> gamma-Oxalocrotonate (R03966, EC 5.3.2.6). Catalysed by 4-oxalocrotonate tautomerase: EcDH1_2186.

The pathway described above: Dioxin degradation - Escherichia coli DH1
KEGG pathway edh00621
Class: Metabolism > Xenobiotics biodegradation and metabolism
